Transport [er, g] in an organism or community that the file does not name
Subsystem of tarmodel3 (hongzhonglu/AlphaGEM), a genome-scale metabolic model of an organism or community that the file does not name. It holds 41 reactions and 1 gene.

1. ceramide-2' (sphinganine:n-C24:0OH) transport
   ceramide-2' (C24) [er] <-> ceramide-2' (C24) [Golgi apparatus]
   Evidence: PMID 12484746

2. ceramide-2' (sphinganine:n-C26:0OH) transport
   ceramide-2' (C26) [er] <-> ceramide-2' (C26) [Golgi apparatus]
   Evidence: PMID 12484746

3. ceramide-3 (Phytosphingosine:n-C24:0OH) transport
   ceramide-3 (C24) [er] <-> ceramide-3 (C24) [Golgi apparatus]
   Evidence: PMID 12484746

4. ceramide-3 (Phytosphingosine:n-C26:0OH) transport
   ceramide-3 (C26) [er] <-> ceramide-3 (C26) [Golgi apparatus]
   Evidence: PMID 12484746

5. ceramide transport
   ceramide-1 (C24) [Golgi apparatus] <-> ceramide-1 (C24) [er]

6. ceramide transport
   ceramide-2 (C24) [Golgi apparatus] <-> ceramide-2 (C24) [er]

7. ceramide transport
   ceramide-4 (C24) [Golgi apparatus] <-> ceramide-4 (C24) [er]

8. ceramide transport
   ceramide-1 (C26) [Golgi apparatus] <-> ceramide-1 (C26) [er]

9. ceramide transport
   ceramide-2 (C26) [Golgi apparatus] <-> ceramide-2 (C26) [er]

10. ceramide transport
   ceramide-4 (C26) [Golgi apparatus] <-> ceramide-4 (C26) [er]

11. IPC transport
   inositol-P-ceramide A (C24) [Golgi apparatus] <-> inositol-P-ceramide A (C24) [er]

12. IPC transport
   inositol-P-ceramide B (C24) [Golgi apparatus] <-> inositol-P-ceramide B (C24) [er]

13. IPC transport
   inositol-P-ceramide B' (C24) [Golgi apparatus] <-> inositol-P-ceramide B' (C24) [er]

14. IPC transport
   inositol-P-ceramide C (C24) [Golgi apparatus] <-> inositol-P-ceramide C (C24) [er]

15. IPC transport
   inositol-P-ceramide D (C24) [Golgi apparatus] <-> inositol-P-ceramide D (C24) [er]

16. IPC transport
   inositol-P-ceramide A (C26) [Golgi apparatus] <-> inositol-P-ceramide A (C26) [er]

17. IPC transport
   inositol-P-ceramide B (C26) [Golgi apparatus] <-> inositol-P-ceramide B (C26) [er]

18. IPC transport
   inositol-P-ceramide B' (C26) [Golgi apparatus] <-> inositol-P-ceramide B' (C26) [er]

19. IPC transport
   inositol-P-ceramide C (C26) [Golgi apparatus] <-> inositol-P-ceramide C (C26) [er]

20. IPC transport
   inositol-P-ceramide D (C26) [Golgi apparatus] <-> inositol-P-ceramide D (C26) [er]

21. M(IP)2C transport
   inositol phosphomannosylinositol phosphoceramide A (C24) [Golgi apparatus] <-> inositol phosphomannosylinositol phosphoceramide A (C24) [er]

22. M(IP)2C transport
   inositol phosphomannosylinositol phosphoceramide B (C24) [Golgi apparatus] <-> inositol phosphomannosylinositol phosphoceramide B (C24) [er]

23. M(IP)2C transport
   inositol phosphomannosylinositol phosphoceramide B' (C24) [Golgi apparatus] <-> inositol phosphomannosylinositol phosphoceramide B' (C24) [er]

24. M(IP)2C transport
   inositol phosphomannosylinositol phosphoceramide C (C24) [Golgi apparatus] <-> inositol phosphomannosylinositol phosphoceramide C (C24) [er]

25. M(IP)2C transport
   inositol phosphomannosylinositol phosphoceramide D (C24) [Golgi apparatus] <-> inositol phosphomannosylinositol phosphoceramide D (C24) [er]

26. M(IP)2C transport
   inositol phosphomannosylinositol phosphoceramide A (C26) [Golgi apparatus] <-> inositol phosphomannosylinositol phosphoceramide A (C26) [er]

27. M(IP)2C transport
   inositol phosphomannosylinositol phosphoceramide B (C26) [Golgi apparatus] <-> inositol phosphomannosylinositol phosphoceramide B (C26) [er]

28. M(IP)2C transport
   inositol phosphomannosylinositol phosphoceramide B' (C26) [Golgi apparatus] <-> inositol phosphomannosylinositol phosphoceramide B' (C26) [er]

29. M(IP)2C transport
   inositol phosphomannosylinositol phosphoceramide C (C26) [Golgi apparatus] <-> inositol phosphomannosylinositol phosphoceramide C (C26) [er]

30. M(IP)2C transport
   inositol phosphomannosylinositol phosphoceramide D (C26) [Golgi apparatus] <-> inositol phosphomannosylinositol phosphoceramide D (C26) [er]

31. MIPC transport
   mannosylinositol phosphorylceramide A (C24) [Golgi apparatus] <-> mannosylinositol phosphorylceramide A (C24) [er]

32. MIPC transport
   mannosylinositol phosphorylceramide B (C24) [Golgi apparatus] <-> mannosylinositol phosphorylceramide B (C24) [er]

33. MIPC transport
   mannosylinositol phosphorylceramide B' (C24) [Golgi apparatus] <-> mannosylinositol phosphorylceramide B' (C24) [er]

34. MIPC transport
   mannosylinositol phosphorylceramide C (C24) [Golgi apparatus] <-> mannosylinositol phosphorylceramide C (C24) [er]

35. MIPC transport
   mannosylinositol phosphorylceramide D (C24) [Golgi apparatus] <-> mannosylinositol phosphorylceramide D (C24) [er]

36. MIPC transport
   mannosylinositol phosphorylceramide A (C26) [Golgi apparatus] <-> mannosylinositol phosphorylceramide A (C26) [er]

37. MIPC transport
   mannosylinositol phosphorylceramide B (C26) [Golgi apparatus] <-> mannosylinositol phosphorylceramide B (C26) [er]

38. MIPC transport
   mannosylinositol phosphorylceramide B' (C26) [Golgi apparatus] <-> mannosylinositol phosphorylceramide B' (C26) [er]

39. MIPC transport
   mannosylinositol phosphorylceramide C (C26) [Golgi apparatus] <-> mannosylinositol phosphorylceramide C (C26) [er]

40. MIPC transport
   mannosylinositol phosphorylceramide D (C26) [Golgi apparatus] <-> mannosylinositol phosphorylceramide D (C26) [er]

41. UDP-N-acetylglucosamine transporter YEA4
   UDP-N-acetyl-alpha-D-glucosamine [er] <-> UDP-N-acetyl-alpha-D-glucosamine [Golgi apparatus]
   Genes: A0A1D8PIJ0
   Note: added after new annotation (PR #142)